Model Exported from COBRA Toolbox (danielriosgarza/hungerGamesModel): ROS Detoxification
Organism: Bacteroides thetaiotaomicron VPI-5482
5 reactions and 8 genes.

- 2 Hydrogen peroxide → 2 H2O + O2 in the cytoplasm. catalase (EC 1.11.1.6), encoded by BT_1971.
- 2 H+ + Hydrogen peroxide + 2 Ferrocytochrome c-553 → 2 H2O + 2 Ferricytochrome c-553 in the cytoplasm. Cytochrome c peroxidase (EC 1.11.1.5), encoded by BT_1606.
- Nitrite [cytoplasm] → Nitrite [extracellular]. Nitrite transport in, no gene assigned.
- 2 H+ + 2 Superoxide anion → O2 + Hydrogen peroxide in the cytoplasm. superoxide dismutase (EC 1.15.1.1), encoded by BT_0655.
- Reduced thioredoxin + Hydrogen peroxide → 2 H2O + Oxidized thioredoxin in the cytoplasm. hydrogen peroxide reductase (thioredoxin) (EC 1.11.1.15, 1.11.1.16), encoded by BT_0218 or BT_0677 or BT_1456 or BT_1914 or BT_2229.

Genes: BT_1971, BT_1606, BT_0655, BT_0218, BT_0677, BT_1456, BT_1914, BT_2229